One subsystem of EMBL GEMs Salmonella enterica subsp enterica serovar Typhi str CT18, a genome-scale metabolic model of Salmonella enterica subsp enterica serovar Typhi str CT18: 15 reactions and 16 genes.
The model file names no subsystems; reactions are grouped by the subsystem or pathway that their identifiers have in BiGG, VMH, KEGG or MetaCyc, so a group may be only a fragment of its pathway.

reaction | equation | compartment | EC | gene rule | PMID
4-(2-Aminoethyl)-1,2-benzenediol:oxygen oxidoreductase(deaminating)(flavin-containing) | Dopamine + H2O + O2 -> 3,4-Dihydroxyphenylacetaldehyde + Hydrogen peroxide + Ammonium | periplasm | 1.4.99.4 | - | -
Allantoinase | Allantoin + H2O -> Allantoate + H+ | cytosol | 3.5.2.5 | NP_455115.1 | -
Carbamate kinase | ATP + CO2 + Ammonium <-> ADP + Carbamoyl phosphate + 2 H+ | cytosol | 2.7.2.2 | NP_455124.1 or NP_458883.1 | -
Cyanate aminohydrolase | Cyanate + 3 H+ + Bicarbonate -> 2 CO2 + Ammonium | cytosol | 4.2.1.104 | - | -
NADH:flavorubredoxin oxidoreductase | H+ + NADH + 2 Nitric oxide -> H2O + Nitrous oxide + NAD+ | cytosol | 1.7.1.14 | (NP_455951.1 and NP_457235.1) or (NP_457234.1 and NP_457235.1) | -
Nitrate reductase (Ubiquinol-8) | Ubiquinol-8 [cytosol] + Nitrate [periplasm] -> Ubiquinone-8 [cytosol] + H2O [periplasm] + Nitrite [periplasm] | several | - | NP_456800.1 and NP_456801.1 and NP_456802.1 and NP_456803.1 and NP_456804.1 | -
Nitrite Reductase (Ubiquinole-8, periplasm) | 3 Ubiquinol-8 [cytosol] + 2 H+ [periplasm] + Nitrite [periplasm] -> 3 Ubiquinone-8 [cytosol] + 2 H2O [periplasm] + Ammonium [periplasm] | several | - | NP_458575.1 and NP_458576.1 and NP_458577.1 and NP_458578.1 | -
Nitrite Reductase (Menaquinole-8, periplasm) | 3 Menaquinol 8 [cytosol] + 2 H+ [periplasm] + Nitrite [periplasm] -> 3 Menaquinone 8 [cytosol] + 2 H2O [periplasm] + Ammonium [periplasm] | several | - | NP_458575.1 and NP_458576.1 and NP_458577.1 and NP_458578.1 | -
Nitrate reductase (Menaquinol-8) (periplasm) | Menaquinol 8 [cytosol] + Nitrate [periplasm] -> Menaquinone 8 [cytosol] + H2O [periplasm] + Nitrite [periplasm] | several | 1.7.99.4 | NP_456800.1 and NP_456801.1 and NP_456804.1 | -
Nitric oxide dioxygenase | NADH + 2 Nitric oxide + 2 O2 -> H+ + NAD+ + 2 Nitrate | cytosol | 1.14.12.17 | NP_457086.1 | -
Nitrate reductase (Cytochrome c) periplasmic | 4 H+ [cytosol] + Nitrate [cytosol] + 2 Ferrocytochrome C [cytosol] -> H2O [cytosol] + Nitrite [cytosol] + 2 H+ [periplasm] + 2 Ferricytochrome c [cytosol] | several | - | - | -
Nitric oxide dioxygenase | NADPH + 2 Nitric oxide + 2 O2 -> H+ + NADP+ + 2 Nitrate | cytosol | 1.14.12.17 | NP_457086.1 | -
Phenethylamine oxidase | H2O + O2 + Phenethylamine -> Hydrogen peroxide + Ammonium + Phenylacetaldehyde | periplasm | 1.4.3.6 | - | -
Tyramine:oxygen oxidoreductase(deaminating)(flavin-containing) (periplasm) | H2O + O2 + Tyramine -> 4-Hydroxyphenylacetaldehyde + Hydrogen peroxide + Ammonium | periplasm | 1.4.99.4 | - | -
Ureidoglycolate hydrolase | 2 H+ + H2O + (-)-Ureidoglycolate -> CO2 + Glyoxylate + 2 Ammonium | cytosol | 3.5.3.19 | - | -

Subsystem: Nitrogen metabolism